One subsystem of KBase model GCF_000021485.1, a genome-scale metabolic model of Acidithiobacillus ferrooxidans ATCC 23270: 43 reactions and 35 genes.
The model file names no subsystems; reactions are grouped by the subsystem or pathway that their identifiers have in BiGG, VMH, KEGG or MetaCyc, so a group may be only a fragment of its pathway.

1. IMP:diphosphate phospho-D-ribosyltransferase, EC 2.4.2.8
   PRPP + HYXN -> PPi + H+ + IMP  (cytosol)
   Genes: AFE_RS01720
   KEGG R01132

2. IMP:L-aspartate ligase (GDP-forming), EC 6.3.4.4
   GTP + L-Aspartate + IMP -> Phosphate + GDP + 2 H+ + Adenylosuccinate  (cytosol)
   Genes: AFE_RS08740
   KEGG R01135

3. N6-(1,2-dicarboxyethyl)AMP AMP-lyase (fumarate-forming), EC 4.3.2.2
   Adenylosuccinate <-> AMP + Fumarate  (cytosol)
   Genes: purB
   KEGG R01083

4. 1-(5'-Phosphoribosyl)-5-amino-4-(N-succinocarboxamide)-imidazole AMP-lyase, EC 4.3.2.2
   SAICAR <-> H+ + Fumarate + AICAR  (cytosol)
   Genes: purB
   KEGG R04559

5. 10-Formyltetrahydrofolate:5'-phosphoribosyl-5-amino-4-imidazolecarboxamide formyltransferase, EC 2.1.2.3
   10-Formyltetrahydrofolate + AICAR <-> Tetrahydrofolate + FAICAR  (cytosol)
   Genes: purH
   KEGG R04560

6. 10-Formyltetrahydrofolate:5'-phosphoribosylglycinamide formyltransferase, EC 2.1.2.2
   10-Formyltetrahydrofolate + GAR <-> H+ + Tetrahydrofolate + N-Formyl-GAR  (cytosol)
   Genes: purN
   KEGG R04325

7. 5'-Phosphoribosylformylglycinamide:L-glutamine amido-ligase (ADP-forming), EC 6.3.5.3
   H2O + ATP + L-Glutamine + N-Formyl-GAR -> ADP + Phosphate + L-Glutamate + H+ + 5'-Phosphoribosylformylglycinamidine  (cytosol)
   Genes: purL
   KEGG R04463

8. 2-(Formamido)-N1-(5-phosphoribosyl)acetamidine cyclo-ligase (ADP-forming), EC 6.3.3.1
   ATP + 5'-Phosphoribosylformylglycinamidine <-> ADP + Phosphate + H+ + AIR  (cytosol)
   Genes: purM
   KEGG R04208

9. IMP 1,2-hydrolase (decyclizing), EC 2.1.2.3, 3.5.4.10
   H2O + IMP <-> FAICAR  (cytosol)
   Genes: purH
   KEGG R01127

10. IMP:NAD+ oxidoreductase, EC 1.1.1.205
   H2O + NAD + IMP <-> NADH + H+ + XMP  (cytosol)
   Genes: guaB
   KEGG R01130

11. Xanthosine-5'-phosphate:L-glutamine amido-ligase (AMP-forming), EC 6.3.5.2
   H2O + ATP + L-Glutamine + XMP -> PPi + AMP + L-Glutamate + 3 H+ + GMP  (cytosol)
   KEGG R01231

12. ATP:GMP phosphotransferase, EC 2.7.4.8
   ATP + H+ + GMP <-> ADP + GDP  (cytosol)
   Genes: AFE_RS10530 and gmk
   KEGG R00332

13. hypoxanthine:NAD+ oxidoreductase, EC 1.17.1.4
   H2O + NAD + HYXN <-> NADH + H+ + XAN  (cytosol)
   Genes: AFE_RS03815 or AFE_RS03655 or AFE_RS03665 or AFE_RS03660
   KEGG R01768

14. xanthine:NAD+ oxidoreductase, EC 1.1.1.204, 1.17.1.4
   H2O + NAD + XAN -> NADH + H+ + Urate  (cytosol)
   Genes: AFE_RS03815 or (AFE_RS03665 and AFE_RS03660 and AFE_RS03655)
   KEGG R02103

15. XMP:pyrophosphate phosphoribosyltransferase, EC 2.4.2.22, 2.4.2.8
   PRPP + XAN -> PPi + H+ + XMP  (cytosol)
   Genes: AFE_RS01720
   KEGG R02142

16. guanosine-3',5'-bis(diphosphate) 3'-diphosphohydrolase, EC 3.1.7.2
   H2O + Guanosine 3',5'-bis(diphosphate) -> PPi + GDP  (cytosol)
   Genes: AFE_RS02655
   KEGG R00336

17. ATP:AMP phosphotransferase, EC 2.7.4.3
   ATP + AMP + H+ <-> 2 ADP  (cytosol)
   Genes: AFE_RS01645
   KEGG R00127

18. 1-(5-Phospho-D-ribosyl)-5-amino-4-imidazolecarboxylate carboxy-lyase, EC 4.1.1.21
   H+ + 5'-Phosphoribosyl-4-carboxy-5-aminoimidazole -> CO2 + AIR  (cytosol)
   Genes: (AFE_RS01290 and purE) or AFE_RS01290 or purE
   KEGG R04209

19. 2'-Deoxyguanosine 5'-triphosphate:oxydized-thioredoxin 2'-oxidoreductase, EC 1.17.4.2
   GTP + trdrd -> H2O + dGTP + trdox  (cytosol)
   Genes: AFE_RS12470
   KEGG R02020

20. ATP:dGDP phosphotransferase, EC 2.7.4.6
   ATP + dGDP <-> ADP + dGTP  (cytosol)
   Genes: ndk
   KEGG R01857

21. rxn04457
   5-Hydroxy-2-oxo-4-ureido-2,5-dihydro-1H-imidazole-5-carboxylate -> CO2 + (R)-Allantoin  (cytosol)
   KEGG R06605

22. ATP:deoxyguanosine 5'-phosphotransferase, EC 2.7.1.113
   ATP + Deoxyguanosine <-> ADP + H+ + dGMP  (cytosol)
   Genes: AFE_RS08215
   KEGG R01967

23. ATP:(d)GMP phosphotransferase, EC 2.7.4.12, 2.7.4.8
   ATP + H+ + dGMP <-> ADP + dGDP  (cytosol)
   Genes: AFE_RS10530 and gmk
   KEGG R02090

24. AMP:diphosphate phospho-D-ribosyltransferase, EC 2.4.2.7, 2.4.2.8
   PRPP + Adenine -> PPi + AMP + H+  (cytosol)
   Genes: AFE_RS02540
   KEGG R00190

25. 5-phosphoribosylamine:diphosphate phospho-alpha-D-ribosyltransferase (glutamate-amidating), EC 2.4.2.14
   H2O + L-Glutamine + PRPP -> PPi + L-Glutamate + H+ + 5-Phosphoribosylamine  (cytosol)
   Genes: purF
   KEGG R01072

26. 5-Phospho-D-ribosylamine:glycine ligase (ADP-forming), EC 6.3.4.13
   ATP + Glycine + 5-Phosphoribosylamine -> ADP + Phosphate + H+ + GAR  (cytosol)
   Genes: purD
   KEGG R04144

27. ATP:GDP phosphotransferase, EC 2.7.4.6
   ATP + GDP <-> ADP + GTP  (cytosol)
   Genes: ndk
   KEGG R00330

28. P1,P4-bis(5'-adenosyl)-tetraphosphate nucleotidebisphosphohydrolase, EC 3.6.1.41
   H2O + AppppA -> 2 ADP  (cytosol)
   Genes: AFE_RS10115
   KEGG R00125

29. GMP:diphosphate 5-phospho-alpha-D-ribosyltransferase, EC 2.4.2.22, 2.4.2.7, 2.4.2.8
   PRPP + Guanine -> PPi + H+ + GMP  (cytosol)
   Genes: AFE_RS01720
   KEGG R01229

30. 1-(5-Phosphoribosyl)-5-amino-4-carboxyimidazole:L-aspartate ligase (ADP-forming), EC 6.3.2.6
   ATP + L-Aspartate + 5'-Phosphoribosyl-4-carboxy-5-aminoimidazole -> ADP + Phosphate + H+ + SAICAR  (cytosol)
   Genes: purC
   KEGG R04591

31. ATP:IDP phosphotransferase, EC 2.7.4.6
   ATP + IDP <-> ADP + ITP  (cytosol)
   Genes: ndk
   KEGG R00722

32. ATP:deoxyadenosine 5'-phosphotransferase, EC 2.7.1.76
   ATP + Deoxyadenosine <-> ADP + H+ + dAMP  (cytosol)
   Genes: AFE_RS08215
   KEGG R02089

33. ATP:dAMP phosphotransferase, EC 2.7.4.11, 2.7.4.3
   ATP + H+ + dAMP <-> ADP + dADP  (cytosol)
   Genes: AFE_RS01645
   KEGG R01547

34. ATP:dADP phosphotransferase, EC 2.7.4.6
   ATP + dADP <-> ADP + dATP  (cytosol)
   Genes: ndk
   KEGG R01137

35. 2'-Deoxyadenosine 5'-diphosphate:oxidized-thioredoxin 2'-oxidoreductase, EC 1.17.4.1
   ADP + trdrd -> H2O + dADP + trdox  (cytosol)
   Genes: AFE_RS12110 or AFE_RS12105
   KEGG R02017

36. ATP:sulfate adenylyltransferase, EC 2.7.7.4
   ATP + Sulfate <-> PPi + APS  (cytosol)
   Genes: sat or (cysD and cysD) or (cysN and AFE_RS14330)
   KEGG R00529

37. ATP:adenylylsulfate 3'-phosphotransferase, EC 2.7.1.25
   ATP + APS <-> ADP + 3-phosphoadenylylsulfate + H+  (cytosol)
   Genes: cysN and sat
   KEGG R00509

38. ATP:GTP 3'-diphosphotransferase, EC 2.7.6.5
   ATP + GTP <-> AMP + 2 H+ + Guanosine 5'-triphosphate,3'-diphosphate  (cytosol)
   Genes: AFE_RS02655
   KEGG R00429

39. ATP diphosphate-lyase (cyclizing; 3',5'-cyclic-AMP-forming), EC 4.6.1.1
   ATP -> PPi + H+ + cAMP  (cytosol)
   Genes: (AFE_RS08665 and AFE_RS04960) or (AFE_RS08665 and AFE_RS04960)
   KEGG R00089

40. 2'-Deoxyguanosine 5'-diphosphate:oxidized-thioredoxin 2'-oxidoreductase, EC 1.17.4.1
   GDP + trdrd -> H2O + dGDP + trdox  (cytosol)
   Genes: AFE_RS12110 or AFE_RS12105
   KEGG R02019

41. Deoxyadenosine aminohydrolase, EC 3.5.4.4
   H2O + H+ + Deoxyadenosine -> NH3 + Deoxyinosine  (cytosol)
   Genes: AFE_RS03645
   KEGG R02556

42. Adenosine aminohydrolase, EC 3.5.4.4
   H2O + H+ + Adenosine -> NH3 + Inosine  (cytosol)
   Genes: AFE_RS03645
   KEGG R01560

43. 2'-Deoxyadenosine 5'-triphosphate:oxydized-thioredoxin 2'-oxidoreductase, EC 1.17.4.2
   ATP + trdrd -> H2O + dATP + trdox  (cytosol)
   Genes: AFE_RS12470
   KEGG R02014

Subsystem: Purine metabolism